Pathway: Biosynthesis of cofactors - Corynebacterium pyruviciproducens
KEGG pathway cpyr01240
Organism: Corynebacterium pyruviciproducens (Prokaryotes > Bacteria > Actinomycetota > Corynebacterium)
Derived from the reference map by orthology, which does not show that the pathway is active here.
Class: Pathway map

Cobalamin biosynthesis, cobyrinate a,c-diamide => cobalamin (module M00122, complete in this genome):
1) Cob(II)yrinate a,c diamide => Adenosyl cobyrinate a,c diamide. 2 ATP + 2 Cob(II)yrinate a,c diamide + [Reduced NADPH---hemoprotein reductase] <=> 2 Triphosphate + 2 Adenosyl cobyrinate a,c diamide + [Oxidized NADPH---hemoprotein reductase] (R12184, EC 2.5.1.17). Catalysed by cob(I)alamin adenosyltransferase: CYJ47_01675; cob(I)alamin adenosyltransferase: cobO (CYJ47_04745).
2) Adenosyl cobyrinate a,c diamide => Adenosyl cobyrinate hexaamide. Adenosyl cobyrinate a,c diamide + 4 L-Glutamine + 4 ATP + 4 H2O <=> Adenosyl cobyrinate hexaamide + 4 L-Glutamate + 4 Orthophosphate + 4 ADP (R05225, EC 6.3.5.10). Catalysed by adenosylcobyric acid synthase: CYJ47_04705.
3) Adenosyl cobyrinate hexaamide => Adenosyl cobinamide. ATP + Adenosyl cobyrinate hexaamide + (R)-1-Aminopropan-2-ol <=> ADP + Orthophosphate + Adenosyl cobinamide (R07302, EC 6.3.1.10). Catalysed by adenosylcobinamide-phosphate synthase: cbiB (CYJ47_03715).
4) Adenosyl cobinamide => Adenosyl cobinamide phosphate. Adenosyl cobinamide + ATP <=> Adenosyl cobinamide phosphate + ADP (R05221, EC 2.7.1.156). Catalysed by adenosylcobinamide kinase / adenosylcobinamide-phosphate guanylyltransferase: CYJ47_03975. Alternatively: Adenosyl cobinamide + GTP <=> Adenosyl cobinamide phosphate + GDP (R06558, EC 2.7.1.156). Catalysed by adenosylcobinamide kinase / adenosylcobinamide-phosphate guanylyltransferase: CYJ47_03975.
Alternative to steps 3-4: Adenosyl cobyrinate hexaamide => Adenosyl cobinamide phosphate. Adenosyl cobyrinate hexaamide + D-1-Aminopropan-2-ol O-phosphate + ATP <=> Adenosyl cobinamide phosphate + ADP + Orthophosphate (R06529, EC 6.3.1.10). Catalysed by adenosylcobinamide-phosphate synthase: cbiB.
5) Adenosyl cobinamide phosphate => Adenosine-GDP-cobinamide. Adenosyl cobinamide phosphate + GTP <=> Adenosine-GDP-cobinamide + Diphosphate (R05222, EC 2.7.7.62). Catalysed by adenosylcobinamide kinase / adenosylcobinamide-phosphate guanylyltransferase: CYJ47_03975.
6) New starting compound: Dimethylbenzimidazole => N1-(5-Phospho-alpha-D-ribosyl)-5,6-dimethylbenzimidazole. Nicotinate D-ribonucleotide + Dimethylbenzimidazole <=> Nicotinate + N1-(5-Phospho-alpha-D-ribosyl)-5,6-dimethylbenzimidazole + H+ (R04148, EC 2.4.2.21). Catalysed by nicotinate-nucleotide--dimethylbenzimidazole phosphoribosyltransferase: cobT (CYJ47_03970).
7) N1-(5-Phospho-alpha-D-ribosyl)-5,6-dimethylbenzimidazole => alpha-Ribazole. N1-(5-Phospho-alpha-D-ribosyl)-5,6-dimethylbenzimidazole + H2O <=> alpha-Ribazole + Orthophosphate (R04594, EC 3.1.3.73). Catalysed by ribonuclease H / adenosylcobalamin/alpha-ribazole phosphatase: CYJ47_03750.
8) Adenosine-GDP-cobinamide + alpha-Ribazole => Cobamide coenzyme. Cobamide coenzyme + GMP <=> Adenosine-GDP-cobinamide + alpha-Ribazole (R05223, EC 2.7.8.26). Catalysed by adenosylcobinamide-GDP ribazoletransferase: CYJ47_03965.

Heme biosynthesis, bacteria, glutamyl-tRNA => coproporphyrin III => heme (module M00926, complete in this genome):
1) L-Glutamyl-tRNA(Glu) => (S)-4-Amino-5-oxopentanoate. L-Glutamyl-tRNA(Glu) + NADPH + H+ <=> (S)-4-Amino-5-oxopentanoate + tRNA(Glu) + NADP+ (R04109, EC 1.2.1.70). Catalysed by glutamyl-tRNA reductase: CYJ47_10655.
2) (S)-4-Amino-5-oxopentanoate => 5-Aminolevulinate. 5-Aminolevulinate <=> (S)-4-Amino-5-oxopentanoate (R02272, EC 5.4.3.8). Catalysed by glutamate-1-semialdehyde 2,1-aminomutase: hemL (CYJ47_10605).
3) 5-Aminolevulinate => Porphobilinogen. 2 5-Aminolevulinate <=> Porphobilinogen + 2 H2O (R00036, EC 4.2.1.24). Catalysed by porphobilinogen synthase: hemB (CYJ47_10640).
4) Porphobilinogen => Hydroxymethylbilane. 4 Porphobilinogen + H2O <=> Hydroxymethylbilane + 4 Ammonia (R00084, EC 2.5.1.61). Catalysed by hydroxymethylbilane synthase: hemC (CYJ47_10650).
5) Hydroxymethylbilane => Uroporphyrinogen III. Hydroxymethylbilane <=> Uroporphyrinogen III + H2O (R03165, EC 4.2.1.75). Catalysed by uroporphyrinogen III methyltransferase / synthase: CYJ47_10645.
6) Uroporphyrinogen III => Coproporphyrinogen III. Uroporphyrinogen III <=> Coproporphyrinogen III + 4 CO2 (R03197, EC 4.1.1.37). Catalysed by uroporphyrinogen decarboxylase: hemE (CYJ47_10620).
7) Coproporphyrinogen III => Coproporphyrin III. Coproporphyrinogen III + 3 Oxygen <=> Coproporphyrin III + 3 Hydrogen peroxide (R04178, EC 1.3.3.15). Catalysed by protoporphyrinogen/coproporphyrinogen III oxidase: CYJ47_10615.
8) Coproporphyrin III => Fe-coproporphyrin III. Fe-coproporphyrin III + 2 H+ <=> Coproporphyrin III + Fe2+ (R11329, EC 4.99.1.9). Catalysed by protoporphyrin/coproporphyrin ferrochelatase: CYJ47_05950.
9) Fe-coproporphyrin III => Heme. Fe-coproporphyrin III + 2 Hydrogen peroxide <=> Heme + 2 CO2 + 4 H2O (R11522, EC 1.3.98.5). Catalysed by hydrogen peroxide-dependent heme synthase: hemQ (CYJ47_05285).

Pyrimidine ribonucleotide biosynthesis, UMP => UDP/UTP,CDP/CTP (module M00052, complete in this genome):
1) UMP <=> UDP. ATP + UMP <=> ADP + UDP (R00158, EC 2.7.4.22). Catalysed by uridylate kinase: pyrH (CYJ47_04645).
2) UDP <=> UTP. ATP + UDP <=> ADP + UTP (R00156, EC 2.7.4.6). Catalysed by nucleoside-diphosphate kinase: ndk (CYJ47_03185).
3) UTP => CTP. ATP + UTP + Ammonia <=> ADP + Orthophosphate + CTP (R00571, EC 6.3.4.2). Catalysed by CTP synthase: CYJ47_11865. Alternatively: ATP + UTP + L-Glutamine + H2O <=> ADP + Orthophosphate + CTP + L-Glutamate (R00573, EC 6.3.4.2). Catalysed by CTP synthase: CYJ47_11865.
4) CTP <=> CDP. ATP + CDP <=> ADP + CTP (R00570, EC 2.7.4.6). Catalysed by nucleoside-diphosphate kinase: ndk.

Coenzyme A biosynthesis, pantothenate => CoA (module M00120, complete in this genome):
1) Pantothenate => D-4'-Phosphopantothenate. ATP + Pantothenate <=> ADP + D-4'-Phosphopantothenate (R03018, EC 2.7.1.33). Catalysed by type I pantothenate kinase: coaA (CYJ47_08225).
2) D-4'-Phosphopantothenate => (R)-4'-Phosphopantothenoyl-L-cysteine. CTP + D-4'-Phosphopantothenate + L-Cysteine <=> CMP + Diphosphate + (R)-4'-Phosphopantothenoyl-L-cysteine (R04231, EC 6.3.2.5). Catalysed by phosphopantothenoylcysteine decarboxylase / phosphopantothenate---cysteine ligase: coaBC (CYJ47_05625).
3) (R)-4'-Phosphopantothenoyl-L-cysteine => Pantetheine 4'-phosphate. (R)-4'-Phosphopantothenoyl-L-cysteine <=> Pantetheine 4'-phosphate + CO2 (R03269, EC 4.1.1.36). Catalysed by phosphopantothenoylcysteine decarboxylase / phosphopantothenate---cysteine ligase: coaBC.
4) Pantetheine 4'-phosphate => Dephospho-CoA. ATP + Pantetheine 4'-phosphate <=> Diphosphate + Dephospho-CoA (R03035, EC 2.7.7.3). Catalysed by pantetheine-phosphate adenylyltransferase: coaD (CYJ47_07020).
5) Dephospho-CoA => CoA. ATP + Dephospho-CoA <=> ADP + CoA (R00130, EC 2.7.1.24). Catalysed by dephospho-CoA kinase: coaE (CYJ47_06945).

Adenine ribonucleotide biosynthesis, IMP => ADP,ATP (module M00049, complete in this genome):
1) IMP => N6-(1,2-Dicarboxyethyl)-AMP. GTP + IMP + L-Aspartate <=> GDP + Orthophosphate + N6-(1,2-Dicarboxyethyl)-AMP (R01135, EC 6.3.4.4). Catalysed by adenylosuccinate synthase: CYJ47_00800.
2) N6-(1,2-Dicarboxyethyl)-AMP => AMP. N6-(1,2-Dicarboxyethyl)-AMP <=> Fumarate + AMP (R01083, EC 4.3.2.2). Catalysed by adenylosuccinate lyase: purB (CYJ47_01435).
3) AMP => ADP. ATP + AMP <=> 2 ADP (R00127, EC 2.7.4.3). Catalysed by adenylate kinase: CYJ47_10150.
4) ADP => ATP. ATP + NDP <=> ADP + Nucleoside triphosphate (R00331, EC 2.7.4.6). Catalysed by nucleoside-diphosphate kinase: ndk.

C1-unit interconversion, prokaryotes (module M00140, complete in this genome):
1) Tetrahydrofolate => 5,10-Methylenetetrahydrofolate. 5,10-Methylenetetrahydrofolate + Glycine + H2O <=> Tetrahydrofolate + L-Serine (R00945, EC 2.1.2.1). Catalysed by glycine hydroxymethyltransferase: glyA (CYJ47_08220).
2) 5,10-Methylenetetrahydrofolate <=> 5,10-Methenyltetrahydrofolate. 5,10-Methylenetetrahydrofolate + NADP+ <=> 5,10-Methenyltetrahydrofolate + NADPH (R01220, EC 1.5.1.5). Catalysed by methylenetetrahydrofolate dehydrogenase (NADP+) / methenyltetrahydrofolate cyclohydrolase: CYJ47_09545.
3) 5,10-Methenyltetrahydrofolate <=> 10-Formyltetrahydrofolate. 5,10-Methenyltetrahydrofolate + H2O <=> 10-Formyltetrahydrofolate + H+ (R01655, EC 3.5.4.9). Catalysed by methylenetetrahydrofolate dehydrogenase (NADP+) / methenyltetrahydrofolate cyclohydrolase: CYJ47_09545.
4) 10-Formyltetrahydrofolate => Tetrahydrofolate. Tetrahydrofolate + Formate + ATP <=> ADP + Orthophosphate + 10-Formyltetrahydrofolate (R00943, EC 6.3.4.3). Catalysed by formate--tetrahydrofolate ligase: CYJ47_06085.

Lipoic acid biosynthesis, plants and bacteria, octanoyl-ACP => dihydrolipoyl-E2/H (module M00881, complete in this genome):
1) Octanoyl-[acp] => [Lipoyl-carrier protein E2]-N6-octanoyl-L-lysine. Octanoyl-[acp] + Lipoyl-carrier protein E2 <=> [Lipoyl-carrier protein E2]-N6-octanoyl-L-lysine + Acyl-carrier protein (R12427, EC 2.3.1.181). Catalysed by lipoyl(octanoyl) transferase: lipB (CYJ47_03915).
2) [Lipoyl-carrier protein E2]-N6-octanoyl-L-lysine => Enzyme N6-(dihydrolipoyl)lysine. [Lipoyl-carrier protein E2]-N6-octanoyl-L-lysine + [Fe-S] cluster scaffold protein carrying a [4Fe-4S]2+ cluster + 2 S-Adenosyl-L-methionine + 2 Reduced [2Fe-2S] ferredoxin + 8 H+ <=> Enzyme N6-(dihydrolipoyl)lysine + [Fe-S] cluster scaffold protein + 2 Hydrogen sulfide + 4 Fe2+ + 2 L-Methionine + 2 5'-Deoxyadenosine + 2 Oxidized [2Fe-2S] ferredoxin (R12423, EC 2.8.1.8). Catalysed by lipoyl synthase: lipA (CYJ47_03910).
3) From the substrate of step 1: Octanoyl-[acp] => [Glycine cleavage system H]-N6-octanoyl-L-lysine. Octanoyl-[acp] + Glycine cleavage system H <=> [Glycine cleavage system H]-N6-octanoyl-L-lysine + Acyl-carrier protein (R12428, EC 2.3.1.181). Catalysed by lipoyl(octanoyl) transferase: lipB.
4) [Glycine cleavage system H]-N6-octanoyl-L-lysine => Dihydrolipoylprotein. [Glycine cleavage system H]-N6-octanoyl-L-lysine + [Fe-S] cluster scaffold protein carrying a [4Fe-4S]2+ cluster + 2 S-Adenosyl-L-methionine + 2 Reduced [2Fe-2S] ferredoxin + 8 H+ <=> Dihydrolipoylprotein + [Fe-S] cluster scaffold protein + 2 Hydrogen sulfide + 4 Fe2+ + 2 L-Methionine + 2 5'-Deoxyadenosine + 2 Oxidized [2Fe-2S] ferredoxin (R12424, EC 2.8.1.8). Catalysed by lipoyl synthase: lipA.

Cobalamin biosynthesis, aerobic, uroporphyrinogen III => precorrin 2 => cobyrinate a,c-diamide (module M00925, partly present):
1) Uroporphyrinogen III => Precorrin 2. 2 S-Adenosyl-L-methionine + Uroporphyrinogen III <=> 2 S-Adenosyl-L-homocysteine + Precorrin 2 (R03194, EC 2.1.1.107). Catalysed by uroporphyrin-III C-methyltransferase: cobA (CYJ47_04755); uroporphyrinogen III methyltransferase / synthase: CYJ47_10645.
2) Precorrin 2 => Precorrin 3A. S-Adenosyl-L-methionine + Precorrin 2 <=> S-Adenosyl-L-homocysteine + Precorrin 3A + H+ (R03948, EC 2.1.1.130). Catalysed by precorrin-2 C20-methyltransferase / precorrin-3B C17-methyltransferase: cobJ (CYJ47_06190).
3) Precorrin 3A => Precorrin 3B. Precorrin 3A + Oxygen + NADH + H+ <=> Precorrin 3B + NAD+ + H2O (R05217, EC 1.14.13.83). Catalysed by precorrin-3B synthase: CYJ47_06200.
4) Precorrin 3B => Precorrin 4. S-Adenosyl-L-methionine + Precorrin 3B <=> S-Adenosyl-L-homocysteine + Precorrin 4 (R05180, EC 2.1.1.131). Catalysed by precorrin-2 C20-methyltransferase / precorrin-3B C17-methyltransferase: cobJ.
5) Precorrin 4 => Precorrin 5. S-Adenosyl-L-methionine + Precorrin 4 <=> S-Adenosyl-L-homocysteine + Precorrin 5 (R05181, EC 2.1.1.133). Catalysed by precorrin-4/cobalt-precorrin-4 C11-methyltransferase: cobM (CYJ47_06175).
6) Precorrin 5 => Precorrin 6X. Precorrin 6X + Acetate + S-Adenosyl-L-homocysteine <=> Precorrin 5 + S-Adenosyl-L-methionine + H2O (R05219, EC 2.1.1.152). Catalysed by precorrin-6A synthase: cobF (CYJ47_08665).
7) Precorrin 6X => Precorrin 6Y. Precorrin 6Y + NADP+ <=> Precorrin 6X + NADPH + H+ (R05150, EC 1.3.1.54). Catalysed by precorrin-6A/cobalt-precorrin-6A reductase: CYJ47_06180.
8) Precorrin 6Y => Precorrin 8X. 2 S-Adenosyl-L-methionine + Precorrin 6Y <=> 2 S-Adenosyl-L-homocysteine + Precorrin 8X + CO2 (R05149, EC 2.1.1.132). Catalysed by precorrin-6B C5,15-methyltransferase / cobalt-precorrin-6B C5,C15-methyltransferase: cbiE (CYJ47_06170).
9) Precorrin 8X <=> Hydrogenobyrinate (R05177, EC 5.4.99.61). Catalysed by precorrin-8X/cobalt-precorrin-8 methylmutase: CYJ47_06195.
10) Hydrogenobyrinate => Hydrogenobyrinate a,c diamide. Hydrogenobyrinate + 2 L-Glutamine + 2 ATP + 2 H2O <=> Hydrogenobyrinate a,c diamide + 2 Orthophosphate + 2 L-Glutamate + 2 ADP (R05224, EC 6.3.5.9). Catalysed by cobyrinic acid a,c-diamide synthase: CYJ47_04750.
11) Hydrogenobyrinate a,c diamide => Cob(II)yrinate a,c diamide. Hydrogenobyrinate a,c diamide + Cobalt ion + ATP + H2O <=> Cob(II)yrinate a,c diamide + Orthophosphate + ADP + H+ (R05227, EC 6.6.1.2). Catalysed by cobaltochelatase CobN: cobN (CYJ47_06210).

Heme biosynthesis, plants and bacteria, glutamate => heme (module M00121, partly present):
1) L-Glutamate => L-Glutamyl-tRNA(Glu). tRNA(Glu) + L-Glutamate + ATP <=> L-Glutamyl-tRNA(Glu) + Diphosphate + AMP (R05578, EC 6.1.1.17). Catalysed by glutamyl-tRNA synthetase: gltX (CYJ47_07205), CYJ47_11475.
2) L-Glutamyl-tRNA(Glu) => (S)-4-Amino-5-oxopentanoate. Reaction R04109 (CYJ47_10655), as in step 1 of module M00926.
3) (S)-4-Amino-5-oxopentanoate => 5-Aminolevulinate. Reaction R02272 (hemL), as in step 2 of module M00926.
4) 5-Aminolevulinate => Porphobilinogen. Reaction R00036 (hemB), as in step 3 of module M00926.
5) Porphobilinogen => Hydroxymethylbilane. Reaction R00084 (hemC), as in step 4 of module M00926.
6) Hydroxymethylbilane => Uroporphyrinogen III. Reaction R03165 (CYJ47_10645), as in step 5 of module M00926.
7) Uroporphyrinogen III => Coproporphyrinogen III. Reaction R03197 (hemE), as in step 6 of module M00926.
8) Coproporphyrinogen III => Protoporphyrinogen IX. Reaction R03220 or R06895. No gene is listed for this step.
9) Protoporphyrinogen IX => Protoporphyrin. Protoporphyrinogen IX + 3 Oxygen <=> Protoporphyrin + 3 Hydrogen peroxide (R03222, EC 1.3.3.4). Catalysed by protoporphyrinogen/coproporphyrinogen III oxidase: CYJ47_10615.
10) Protoporphyrin => Heme. Protoporphyrin + Fe2+ <=> Heme + 2 H+ (R00310, EC 4.98.1.1). Catalysed by protoporphyrin/coproporphyrin ferrochelatase: CYJ47_05950.

Riboflavin biosynthesis, plants and bacteria, GTP => riboflavin/FMN/FAD (module M00125, partly present):
1) GTP => 2,5-Diamino-6-(5-phospho-D-ribosylamino)pyrimidin-4(3H)-one. GTP + 4 H2O <=> Formate + 2,5-Diamino-6-(5-phospho-D-ribosylamino)pyrimidin-4(3H)-one + 2 Orthophosphate (R00425, EC 3.5.4.25). Catalysed by 3,4-dihydroxy 2-butanone 4-phosphate synthase / GTP cyclohydrolase II: CYJ47_05670.
2) 2,5-Diamino-6-(5-phospho-D-ribosylamino)pyrimidin-4(3H)-one => 5-Amino-6-(5'-phosphoribosylamino)uracil. 2,5-Diamino-6-(5-phospho-D-ribosylamino)pyrimidin-4(3H)-one + H2O <=> 5-Amino-6-(5'-phosphoribosylamino)uracil + Ammonia (R03459, EC 3.5.4.26). Catalysed by diaminohydroxyphosphoribosylaminopyrimidine deaminase / 5-amino-6-(5-phosphoribosylamino)uracil reductase: ribD (CYJ47_05660).
3) 5-Amino-6-(5'-phosphoribosylamino)uracil => 5-Amino-6-(5'-phospho-D-ribitylamino)uracil. 5-Amino-6-(5'-phospho-D-ribitylamino)uracil + NADP+ <=> 5-Amino-6-(5'-phosphoribosylamino)uracil + NADPH + H+ (R03458, EC 1.1.1.193). Catalysed by diaminohydroxyphosphoribosylaminopyrimidine deaminase / 5-amino-6-(5-phosphoribosylamino)uracil reductase: ribD.
4) 5-Amino-6-(5'-phospho-D-ribitylamino)uracil => 5-Amino-6-(1-D-ribitylamino)uracil. Reaction R07280. No gene is listed for this step.
5) New starting compound: D-Ribulose 5-phosphate => L-3,4-Dihydroxybutan-2-one 4-phosphate. D-Ribulose 5-phosphate <=> L-3,4-Dihydroxybutan-2-one 4-phosphate + Formate (R07281, EC 4.1.99.12). Catalysed by 3,4-dihydroxy 2-butanone 4-phosphate synthase / GTP cyclohydrolase II: CYJ47_05670.
6) 5-Amino-6-(1-D-ribitylamino)uracil + L-3,4-Dihydroxybutan-2-one 4-phosphate => 6,7-Dimethyl-8-(D-ribityl)lumazine. 5-Amino-6-(1-D-ribitylamino)uracil + L-3,4-Dihydroxybutan-2-one 4-phosphate <=> 6,7-Dimethyl-8-(D-ribityl)lumazine + 2 H2O + Orthophosphate (R04457, EC 2.5.1.78). Catalysed by 6,7-dimethyl-8-ribityllumazine synthase: ribH (CYJ47_05675).
7) 6,7-Dimethyl-8-(D-ribityl)lumazine => Riboflavin. 2 6,7-Dimethyl-8-(D-ribityl)lumazine <=> Riboflavin + 5-Amino-6-(1-D-ribitylamino)uracil (R00066, EC 2.5.1.9). Catalysed by riboflavin synthase: CYJ47_05665.
8) Riboflavin => FMN. ATP + Riboflavin <=> ADP + FMN (R00549, EC 2.7.1.26). Catalysed by riboflavin kinase / FMN adenylyltransferase: CYJ47_04830.
9) FMN => FAD. ATP + FMN <=> Diphosphate + FAD (R00161, EC 2.7.7.2). Catalysed by riboflavin kinase / FMN adenylyltransferase: CYJ47_04830.

De novo pyrimidine biosynthesis, glutamine (+ PRPP) => UMP (module M00051, partly present):
1) L-Glutamine => Carbamoyl phosphate. 2 ATP + L-Glutamine + HCO3- + H2O <=> 2 ADP + Orthophosphate + L-Glutamate + Carbamoyl phosphate (R00575, EC 6.3.5.5). Catalysed by carbamoyl-phosphate synthase large subunit: carB (CYJ47_05600); carbamoyl-phosphate synthase small subunit: carA (CYJ47_05595).
2) Carbamoyl phosphate => N-Carbamoyl-L-aspartate. Carbamoyl phosphate + L-Aspartate <=> Orthophosphate + N-Carbamoyl-L-aspartate (R01397, EC 2.1.3.2). Catalysed by aspartate carbamoyltransferase catalytic subunit: CYJ47_11460, CYJ47_12415.
3) N-Carbamoyl-L-aspartate => (S)-Dihydroorotate. (S)-Dihydroorotate + H2O <=> N-Carbamoyl-L-aspartate (R01993, EC 3.5.2.3). Catalysed by dihydroorotase: CYJ47_05590, CYJ47_12420.
4) (S)-Dihydroorotate => Orotate. (S)-Dihydroorotate + Quinone <=> Orotate + Hydroquinone (R01868, EC 1.3.5.2). Catalysed by dihydroorotate dehydrogenase: CYJ47_06020, CYJ47_10990.
5) Orotate + 5-Phospho-alpha-D-ribose 1-diphosphate => Orotidine 5'-phosphate. Orotidine 5'-phosphate + Diphosphate <=> Orotate + 5-Phospho-alpha-D-ribose 1-diphosphate (R01870, EC 2.4.2.10). Catalysed by orotate phosphoribosyltransferase: pyrE (CYJ47_00765).
6) Orotidine 5'-phosphate => UMP. Orotidine 5'-phosphate <=> UMP + CO2 (R00965, EC 4.1.1.23). Catalysed by orotidine-5'-phosphate decarboxylase: pyrF (CYJ47_05605).

Menaquinone biosynthesis, chorismate (+ polyprenyl-PP) => menaquinol (module M00116, partly present):
1) Chorismate <=> Isochorismate. Reaction R01717. No gene is listed for this step.
2) Isochorismate => 2-Succinyl-5-enolpyruvyl-6-hydroxy-3-cyclohexene-1-carboxylate. Isochorismate + 2-Oxoglutarate <=> 2-Succinyl-5-enolpyruvyl-6-hydroxy-3-cyclohexene-1-carboxylate + CO2 (R08165, EC 2.2.1.9). Catalysed by 2-succinyl-5-enolpyruvyl-6-hydroxy-3-cyclohexene-1-carboxylate synthase: menD (CYJ47_10510).
3) 2-Succinyl-5-enolpyruvyl-6-hydroxy-3-cyclohexene-1-carboxylate => (1R,6R)-6-Hydroxy-2-succinylcyclohexa-2,4-diene-1-carboxylate. Reaction R08166. No gene is listed for this step.
4) (1R,6R)-6-Hydroxy-2-succinylcyclohexa-2,4-diene-1-carboxylate => 2-Succinylbenzoate. 2-Succinylbenzoate + H2O <=> (1R,6R)-6-Hydroxy-2-succinylcyclohexa-2,4-diene-1-carboxylate (R04031, EC 4.2.1.113). Catalysed by o-succinylbenzoate synthase: CYJ47_10515.
5) 2-Succinylbenzoate => 2-Succinylbenzoyl-CoA. ATP + 2-Succinylbenzoate + CoA <=> AMP + Diphosphate + 2-Succinylbenzoyl-CoA (R04030, EC 6.2.1.26). Catalysed by o-succinylbenzoate---CoA ligase: menE (CYJ47_10530).
6) 2-Succinylbenzoyl-CoA => 1,4-Dihydroxy-2-naphthoyl-CoA. 2-Succinylbenzoyl-CoA <=> 1,4-Dihydroxy-2-naphthoyl-CoA + H2O (R07263, EC 4.1.3.36). Catalysed by naphthoate synthase: CYJ47_10525.
7) 1,4-Dihydroxy-2-naphthoyl-CoA => 1,4-Dihydroxy-2-naphthoate. Reaction R07262. No gene is listed for this step.
8) 1,4-Dihydroxy-2-naphthoate + all-trans-Polyprenyl diphosphate => Demethylmenaquinol. all-trans-Polyprenyl diphosphate + 1,4-Dihydroxy-2-naphthoate <=> Demethylmenaquinol + Diphosphate + CO2 (R10757, EC 2.5.1.74). Catalysed by 1,4-dihydroxy-2-naphthoate polyprenyltransferase: CYJ47_10540.
9) Demethylmenaquinol => Menaquinol. Demethylmenaquinol + S-Adenosyl-L-methionine <=> Menaquinol + S-Adenosyl-L-homocysteine (R09736, EC 2.1.1.163). Catalysed by demethylmenaquinone methyltransferase / 2-methoxy-6-polyprenyl-1,4-benzoquinol methylase: CYJ47_10495.

Molybdenum cofactor biosynthesis, GTP => molybdenum cofactor (module M00880, partly present):
1) GTP => (8S)-3',8-Cyclo-7,8-dihydroguanosine 5'-triphosphate. GTP + S-Adenosyl-L-methionine + Reduced acceptor <=> (8S)-3',8-Cyclo-7,8-dihydroguanosine 5'-triphosphate + 5'-Deoxyadenosine + L-Methionine + Acceptor (R09394, EC 4.1.99.22). Catalysed by GTP 3',8-cyclase: moaA (CYJ47_07645).
2) (8S)-3',8-Cyclo-7,8-dihydroguanosine 5'-triphosphate => Precursor Z. (8S)-3',8-Cyclo-7,8-dihydroguanosine 5'-triphosphate + H2O <=> Precursor Z + Diphosphate (R11372, EC 4.6.1.17). Catalysed by cyclic pyranopterin monophosphate synthase: moaC (CYJ47_07670).
3) Precursor Z => Molybdopterin. Precursor Z + 2 Thiocarboxy-[sulfur-carrier protein] <=> Molybdopterin + 2 Sulfur-carrier protein (R09395, EC 2.8.1.12). Catalysed by molybdopterin synthase catalytic subunit: CYJ47_07660.
4) Molybdopterin => Adenylated molybdopterin. Reaction R09726. No gene is listed for this step.
5) Adenylated molybdopterin => Molybdoenzyme molybdenum cofactor. Adenylated molybdopterin + Molybdate <=> Molybdoenzyme molybdenum cofactor + AMP + H2O (R09735, EC 2.10.1.1). Catalysed by molybdopterin molybdotransferase: CYJ47_07665, CYJ47_08470.

Pantothenate biosynthesis, valine/L-aspartate => pantothenate (module M00119, partly present):
1) L-Valine <=> 3-Methyl-2-oxobutanoic acid. L-Valine + 2-Oxoglutarate <=> 3-Methyl-2-oxobutanoic acid + L-Glutamate (R01214, EC 2.6.1.42). Catalysed by branched-chain amino acid aminotransferase: CYJ47_03955.
2) 3-Methyl-2-oxobutanoic acid => 2-Dehydropantoate. Reaction R01226. No gene is listed for this step.
3) 2-Dehydropantoate => (R)-Pantoate. (R)-Pantoate + NADP+ <=> 2-Dehydropantoate + NADPH + H+ (R02472, EC 1.1.1.169). Catalysed by 2-dehydropantoate 2-reductase: CYJ47_11470.
4) New starting compound: L-Aspartate => beta-Alanine. Reaction R00489. No gene is listed for this step.
5) (R)-Pantoate + beta-Alanine => Pantothenate. ATP + (R)-Pantoate + beta-Alanine <=> AMP + Diphosphate + Pantothenate (R02473, EC 6.3.2.1). Catalysed by pantoate--beta-alanine ligase: CYJ47_01065.

Further reactions:
Cobalt-sirohydrochlorin => Cobalt-factor III. Cobalt-sirohydrochlorin + S-Adenosyl-L-methionine <=> Cobalt-factor III + S-Adenosyl-L-homocysteine (R05808, EC 2.1.1.151). Catalysed by precorrin-2 C20-methyltransferase / precorrin-3B C17-methyltransferase: cobJ.
Cobalt-precorrin 4 => Cobalt-precorrin 5A. Cobalt-precorrin 4 + S-Adenosyl-L-methionine <=> Cobalt-precorrin 5A + S-Adenosyl-L-homocysteine (R05810, EC 2.1.1.271). Catalysed by precorrin-4/cobalt-precorrin-4 C11-methyltransferase: cobM.
Cobalt-precorrin 6 => Cobalt-dihydro-precorrin 6. Cobalt-precorrin 6 + NADH + H+ <=> Cobalt-dihydro-precorrin 6 + NAD+ (R05812, EC 1.3.1.106). Catalysed by precorrin-6A/cobalt-precorrin-6A reductase: CYJ47_06180.
Cobalt-dihydro-precorrin 6 => Cobalt-precorrin 7. Cobalt-dihydro-precorrin 6 + S-Adenosyl-L-methionine <=> Cobalt-precorrin 7 + S-Adenosyl-L-homocysteine + CO2 (R07774, EC 2.1.1.196). Catalysed by precorrin-6B C5,15-methyltransferase / cobalt-precorrin-6B C5,C15-methyltransferase: cbiE.
Cobalt-precorrin 7 => Cobalt-precorrin 8. Cobalt-precorrin 7 + S-Adenosyl-L-methionine <=> Cobalt-precorrin 8 + S-Adenosyl-L-homocysteine (R07775, EC 2.1.1.289). Catalysed by precorrin-6B C5,15-methyltransferase / cobalt-precorrin-6B C5,C15-methyltransferase: cbiE.
Cobalt-precorrin 8 <=> Cobyrinate (R05814, EC 5.4.99.60). Catalysed by precorrin-8X/cobalt-precorrin-8 methylmutase: CYJ47_06195.
Cobyrinate => Cob(II)yrinate a,c diamide. Cobyrinate + 2 L-Glutamine + 2 ATP + 2 H2O <=> Cob(II)yrinate a,c diamide + 2 L-Glutamate + 2 ADP + 2 Orthophosphate (R05815, EC 6.3.5.11). Catalysed by cobyrinic acid a,c-diamide synthase: CYJ47_04750.
3-Ketoglutaryl-[acp] methyl ester => 3-Hydroxyglutaryl-[acp] methyl ester. 3-Ketoglutaryl-[acp] methyl ester + NADPH + H+ <=> 3-Hydroxyglutaryl-[acp] methyl ester + NADP+ (R10116, EC 1.1.1.100). Catalysed by 3-oxoacyl-[acyl-carrier protein] reductase: fabG (CYJ47_13070).
3-Ketopimeloyl-[acp] methyl ester => 3-Hydroxypimeloyl-[acp] methyl ester. 3-Ketopimeloyl-[acp] methyl ester + NADPH + H+ <=> 3-Hydroxypimeloyl-[acp] methyl ester + NADP+ (R10120, EC 1.1.1.100). Catalysed by 3-oxoacyl-[acyl-carrier protein] reductase: fabG.
4-Amino-2-methyl-5-(phosphooxymethyl)pyrimidine => 4-Amino-5-hydroxymethyl-2-methylpyrimidine diphosphate. ATP + 4-Amino-2-methyl-5-(phosphooxymethyl)pyrimidine <=> ADP + 4-Amino-5-hydroxymethyl-2-methylpyrimidine diphosphate (R04509, EC 2.7.4.7). Catalysed by hydroxymethylpyrimidine kinase / phosphomethylpyrimidine kinase / thiamine-phosphate diphosphorylase: CYJ47_11565.
4-Amino-5-hydroxymethyl-2-methylpyrimidine diphosphate + 2-(2-Carboxy-4-methylthiazol-5-yl)ethyl phosphate => Thiamin monophosphate. 4-Amino-5-hydroxymethyl-2-methylpyrimidine diphosphate + 2-(2-Carboxy-4-methylthiazol-5-yl)ethyl phosphate <=> Thiamin monophosphate + Diphosphate + CO2 (R10712, EC 2.5.1.3). Catalysed by thiamine-phosphate pyrophosphorylase: thiE (CYJ47_11570); hydroxymethylpyrimidine kinase / phosphomethylpyrimidine kinase / thiamine-phosphate diphosphorylase: CYJ47_11565.
Thiamin monophosphate => Thiamin diphosphate. ATP + Thiamin monophosphate <=> ADP + Thiamin diphosphate (R00617, EC 2.7.4.16). Catalysed by thiamine-monophosphate kinase: CYJ47_07050.
2-Methoxy-6-all-trans-polyprenyl-1,4-benzoquinol => 5-Methoxy-2-methyl-3-(all-trans-polyprenyl)benzene-1,4-diol. S-Adenosyl-L-methionine + 2-Methoxy-6-all-trans-polyprenyl-1,4-benzoquinol <=> S-Adenosyl-L-homocysteine + 5-Methoxy-2-methyl-3-(all-trans-polyprenyl)benzene-1,4-diol (R09737, EC 2.1.1.201). Catalysed by demethylmenaquinone methyltransferase / 2-methoxy-6-polyprenyl-1,4-benzoquinol methylase: CYJ47_10495.
Nicotinate D-ribonucleotide => Deamino-NAD+. ATP + Nicotinate D-ribonucleotide <=> Diphosphate + Deamino-NAD+ (R03005, EC 2.7.7.18). Catalysed by nicotinate-nucleotide adenylyltransferase: nadD (CYJ47_03245).
Deamino-NAD+ => NAD+. ATP + Deamino-NAD+ + Ammonia <=> AMP + Diphosphate + NAD+ (R00189, EC 6.3.1.5). Catalysed by NAD+ synthase: nadE (CYJ47_02420).
D-Fructose 6-phosphate => D-Mannose 6-phosphate. D-Mannose 6-phosphate <=> D-Fructose 6-phosphate (R00772, EC 5.3.1.8). Catalysed by mannose-6-phosphate isomerase: manA (CYJ47_09275).
D-Mannose 1-phosphate => GDP-mannose. GTP + D-Mannose 1-phosphate <=> Diphosphate + GDP-mannose (R00885, EC 2.7.7.13). Catalysed by mannose-1-phosphate guanylyltransferase: CYJ47_09305.
6-(Hydroxymethyl)-7,8-dihydropterin => Dihydropteroate. 6-(Hydroxymethyl)-7,8-dihydropterin + 4-Aminobenzoate <=> Dihydropteroate + H2O (R03066, EC 2.5.1.15). Catalysed by dihydropteroate synthase: folP (CYJ47_01040).
6-Hydroxymethyl-7,8-dihydropterin diphosphate => Dihydropteroate. 6-Hydroxymethyl-7,8-dihydropterin diphosphate + 4-Aminobenzoate <=> Diphosphate + Dihydropteroate (R03067, EC 2.5.1.15). Catalysed by dihydropteroate synthase: folP.
Dihydropteroate => Dihydrofolate. ATP + Dihydropteroate + L-Glutamate <=> ADP + Orthophosphate + Dihydrofolate (R02237, EC 6.3.2.12, 6.3.2.17). Catalysed by dihydrofolate synthase / folylpolyglutamate synthase: CYJ47_03170.
Dihydrofolate <=> Tetrahydrofolate. Tetrahydrofolate + NAD+ <=> Dihydrofolate + NADH + H+ (R00936, EC 1.5.1.3). Catalysed by dihydrofolate reductase: CYJ47_08655.
Dihydrofolate <=> Tetrahydrofolate. Tetrahydrofolate + NADP+ <=> Dihydrofolate + NADPH + H+ (R00939, EC 1.5.1.3). Catalysed by dihydrofolate reductase: CYJ47_08655.
D-Glucose 1-phosphate => UDP-glucose. UTP + D-Glucose 1-phosphate <=> Diphosphate + UDP-glucose (R00289, EC 2.7.7.9). Catalysed by UTP--glucose-1-phosphate uridylyltransferase: CYJ47_08475.
UDP-glucose => UDP-glucuronate. UDP-glucose + H2O + 2 NAD+ <=> UDP-glucuronate + 2 NADH + 2 H+ (R00286, EC 1.1.1.22). Catalysed by UDPglucose 6-dehydrogenase: CYJ47_00590.
beta-D-Glucuronoside => D-Glucuronate. H2O + beta-D-Glucuronoside <=> D-Glucuronate + Alcohol (R01478, EC 3.2.1.31). Catalysed by beta-glucuronidase: uidA (CYJ47_02680).
2-Oxo-3-hydroxy-4-phosphobutanoate <=> O-Phospho-4-hydroxy-L-threonine. O-Phospho-4-hydroxy-L-threonine + 2-Oxoglutarate <=> 2-Oxo-3-hydroxy-4-phosphobutanoate + L-Glutamate (R05085, EC 2.6.1.52). Catalysed by phosphoserine aminotransferase: serC (CYJ47_08715).
Thiamin monophosphate => Thiamine. Thiamin monophosphate + H2O <=> Thiamine + Orthophosphate (R02135, EC 3.1.3.1). Catalysed by alkaline phosphatase: phoA (CYJ47_12585).
Dethiobiotin => Biotin. Dethiobiotin + Sulfur donor + 2 S-Adenosyl-L-methionine + 2 e- + 2 H+ <=> Biotin + 2 L-Methionine + 2 5'-Deoxyadenosine (R01078, EC 2.8.1.6). Catalysed by biotin synthase: bioB (CYJ47_11980).
Pimelate => Pimeloyl-CoA. ATP + Pimelate + CoA <=> AMP + Diphosphate + Pimeloyl-CoA (R03209, EC 6.2.1.14). Catalysed by 6-carboxyhexanoate--CoA ligase: CYJ47_07350.
Fe-coproporphyrin III => Heme. Fe-coproporphyrin III + 2 S-Adenosyl-L-methionine <=> Heme + 2 CO2 + 2 5'-Deoxyadenosine + 2 L-Methionine (R12002, EC 1.3.98.6). Catalysed by AdoMet-dependent heme synthase: CYJ47_03060.
D-Ribose 5-phosphate + D-Glyceraldehyde 3-phosphate + L-Glutamine => Pyridoxal phosphate. D-Ribose 5-phosphate + D-Glyceraldehyde 3-phosphate + L-Glutamine <=> Pyridoxal phosphate + L-Glutamate + 3 H2O + Orthophosphate (R10089, EC 4.3.3.6). Catalysed by pyridoxal 5'-phosphate synthase pdxS subunit: pdxS (CYJ47_05375); pyridoxal 5'-phosphate synthase pdxT subunit: pdxT (CYJ47_05390).
7,8-Dihydroneopterin 3'-triphosphate => 7,8-Dihydroneopterin. 7,8-Dihydroneopterin 3'-triphosphate + 3 H2O <=> 7,8-Dihydroneopterin + 3 Orthophosphate (R04620, EC 3.1.3.1). Catalysed by alkaline phosphatase: phoA; alkaline phosphatase D: CYJ47_00045, CYJ47_11680.
Chorismate => 4-Amino-4-deoxychorismate. Chorismate + L-Glutamine <=> 4-Amino-4-deoxychorismate + L-Glutamate (R01716, EC 2.6.1.85). Catalysed by para-aminobenzoate synthetase: pabB (CYJ47_00030).
4-Amino-4-deoxychorismate => 4-Aminobenzoate. 4-Amino-4-deoxychorismate <=> 4-Aminobenzoate + Pyruvate (R05553, EC 4.1.3.38). Catalysed by 4-amino-4-deoxychorismate lyase: CYJ47_01555.
Heme => Heme O. Heme + H2O + trans,trans-Farnesyl diphosphate <=> Heme O + Diphosphate (R07411, EC 2.5.1.141). Catalysed by heme o synthase: CYJ47_05780.
Heme O => Heme A. Heme O + H2O + 2 Acceptor <=> Heme A + 2 Reduced acceptor (R07412, EC 1.17.99.9). Catalysed by heme a synthase: CYJ47_05795.
GTP => 7,8-Dihydroneopterin 3'-triphosphate. GTP + H2O <=> 7,8-Dihydroneopterin 3'-triphosphate + Formate (R00424, EC 3.5.4.16). Catalysed by GTP cyclohydrolase IA: folE (CYJ47_01035).
4-Methyl-5-(2-phosphooxyethyl)thiazole + 4-Amino-5-hydroxymethyl-2-methylpyrimidine diphosphate => Thiamin monophosphate. 4-Amino-5-hydroxymethyl-2-methylpyrimidine diphosphate + 4-Methyl-5-(2-phosphooxyethyl)thiazole <=> Diphosphate + Thiamin monophosphate (R03223, EC 2.5.1.3). Catalysed by thiamine-phosphate pyrophosphorylase: thiE; hydroxymethylpyrimidine kinase / phosphomethylpyrimidine kinase / thiamine-phosphate diphosphorylase: CYJ47_11565.
NAD+ => NADP+. ATP + NAD+ <=> ADP + NADP+ (R00104, EC 2.7.1.23). Catalysed by NAD+ kinase: CYJ47_06740.
Dihydrofolate <=> Folate. Dihydrofolate + NAD+ <=> Folate + NADH + H+ (R02235, EC 1.5.1.3). Catalysed by dihydrofolate reductase: CYJ47_08655.
Folate => Tetrahydrofolate. Tetrahydrofolate + 2 NAD+ <=> Folate + 2 NADH + 2 H+ (R00937, EC 1.5.1.3). Catalysed by dihydrofolate reductase: CYJ47_08655.
Tetrahydrofolate <=> THF-L-glutamate. ATP + Tetrahydrofolate + L-Glutamate <=> ADP + Orthophosphate + THF-L-glutamate (R00942, EC 6.3.2.17). Catalysed by dihydrofolate synthase / folylpolyglutamate synthase: CYJ47_03170.
Folate => Tetrahydrofolate. Tetrahydrofolate + 2 NADP+ <=> Folate + 2 NADPH + 2 H+ (R00940, EC 1.5.1.3). Catalysed by dihydrofolate reductase: CYJ47_08655.
Dihydrofolate <=> Folate. Dihydrofolate + NADP+ <=> Folate + NADPH + H+ (R02236, EC 1.5.1.3). Catalysed by dihydrofolate reductase: CYJ47_08655.
4-Amino-5-hydroxymethyl-2-methylpyrimidine => 4-Amino-2-methyl-5-(phosphooxymethyl)pyrimidine. ATP + 4-Amino-5-hydroxymethyl-2-methylpyrimidine <=> ADP + 4-Amino-2-methyl-5-(phosphooxymethyl)pyrimidine (R03471, EC 2.7.1.49). Catalysed by hydroxymethylpyrimidine kinase / phosphomethylpyrimidine kinase / thiamine-phosphate diphosphorylase: CYJ47_11565.
5-(2-Hydroxyethyl)-4-methylthiazole => 4-Methyl-5-(2-phosphooxyethyl)thiazole. ATP + 5-(2-Hydroxyethyl)-4-methylthiazole <=> ADP + 4-Methyl-5-(2-phosphooxyethyl)thiazole (R04448, EC 2.7.1.50). Catalysed by hydroxyethylthiazole kinase: thiM (CYJ47_11575).
Enzyme N6-(dihydrolipoyl)lysine <=> Enzyme N6-(lipoyl)lysine. Enzyme N6-(dihydrolipoyl)lysine + NAD+ <=> Enzyme N6-(lipoyl)lysine + NADH + H+ (R07618, EC 1.8.1.4). Catalysed by dihydrolipoyl dehydrogenase: lpdA (CYJ47_10790).
Pyridoxal <=> Pyridoxal phosphate. ATP + Pyridoxal <=> ADP + Pyridoxal phosphate (R00174, EC 2.7.1.35). Catalysed by pyridoxine kinase: CYJ47_12010.
L-Methionine => S-Adenosyl-L-methionine. Orthophosphate + Diphosphate + S-Adenosyl-L-methionine <=> ATP + L-Methionine + H2O (R00177, EC 2.5.1.6). Catalysed by S-adenosylmethionine synthetase: metK (CYJ47_02265), metK (CYJ47_05630).
Nicotinamide => Nicotinate. Nicotinamide + H2O <=> Nicotinate + Ammonia (R01268, EC 3.5.1.19). Catalysed by nicotinamidase/pyrazinamidase: CYJ47_08945.
Nicotinate => Nicotinate D-ribonucleotide. Nicotinate D-ribonucleotide + Diphosphate + ADP + Orthophosphate <=> Nicotinate + 5-Phospho-alpha-D-ribose 1-diphosphate + ATP + H2O + H+ (R01724, EC 6.3.4.21). Catalysed by nicotinate phosphoribosyltransferase: CYJ47_02545.
Cob(I)alamin => Cobamide coenzyme. ATP + Cob(I)alamin <=> Triphosphate + Cobamide coenzyme (R01492, EC 2.5.1.17). Catalysed by cob(I)alamin adenosyltransferase: CYJ47_01675; cob(I)alamin adenosyltransferase: cobO.
Pyridoxine <=> Pyridoxine phosphate. ATP + Pyridoxine <=> ADP + Pyridoxine phosphate (R01909, EC 2.7.1.35). Catalysed by pyridoxine kinase: CYJ47_12010.
L-Cysteine => [Enzyme]-S-sulfanylcysteine. [Enzyme]-cysteine + L-Cysteine <=> [Enzyme]-S-sulfanylcysteine + L-Alanine (R07460, EC 2.8.1.7). Catalysed by cysteine desulfurase: CYJ47_07450.
Octanoic acid => [Lipoyl-carrier protein E2]-N6-octanoyl-L-lysine. ATP + Octanoic acid + Lipoyl-carrier protein E2 <=> [Lipoyl-carrier protein E2]-N6-octanoyl-L-lysine + AMP + Diphosphate (R12429, EC 6.3.1.20). Catalysed by lipoate---protein ligase: CYJ47_00060.
7,8-Dihydrobiopterin => Tetrahydrobiopterin. Tetrahydrobiopterin + NADP+ <=> 7,8-Dihydrobiopterin + NADPH + H+ (R11765, EC 1.5.1.3). Catalysed by dihydrofolate reductase: CYJ47_08655.
THF-polyglutamate <=> THF-polyglutamate. ATP + THF-polyglutamate(n) + L-Glutamate <=> ADP + Orthophosphate + THF-polyglutamate(n+1) (R04241, EC 6.3.2.17). Catalysed by dihydrofolate synthase / folylpolyglutamate synthase: CYJ47_03170.

Other genes on the map:
folK (CYJ47_01050): 2-amino-4-hydroxy-6-hydroxymethyldihydropteridine diphosphokinase [K00950; EC 2.7.6.3]

Modules complete in this genome:
Adenine ribonucleotide biosynthesis, IMP => ADP,ATP (M00049)
Pyrimidine ribonucleotide biosynthesis, UMP => UDP/UTP,CDP/CTP (M00052)
C1-unit interconversion, prokaryotes (M00140)
Coenzyme A biosynthesis, pantothenate => CoA (M00120)
Cobalamin biosynthesis, cobyrinate a,c-diamide => cobalamin (M00122)
Lipoic acid biosynthesis, plants and bacteria, octanoyl-ACP => dihydrolipoyl-E2/H (M00881)
Heme biosynthesis, bacteria, glutamyl-tRNA => coproporphyrin III => heme (M00926)
Pyridoxal phosphate biosynthesis, R5P + glyceraldehyde-3P + glutamine => pyridoxal-P (M00916)
